One subsystem of P3_H5 (Mvgnu/glyclact), a genome-scale metabolic model of an organism or community that the file does not name: 3 reactions and 5 genes.
The model file names no subsystems; reactions are grouped by the subsystem or pathway that their identifiers have in BiGG, VMH, KEGG or MetaCyc, so a group may be only a fragment of its pathway.

1. 6 aminopenicillanic acid transport via outer membrane porin
   6 Aminopenicillanic acid [extracellular space] <=> 6 Aminopenicillanic acid [periplasm]
   Genes: GLKHGKOO_01236 or GLKHGKOO_01771 or GLKHGKOO_01878 or GLKHGKOO_02061
   MetaNetX MNXR95094

2. Penicillin Amidase, EC 3.5.1.11
   H2O + Penicillin G C16H18N2O4S <=> 6 Aminopenicillanic acid + Phenylacetic acid  (periplasm)
   Genes: GLKHGKOO_02682
   KEGG R04103; MetaNetX MNXR102481

3. Penicillin transport via outer membrane porin
   Penicillin G C16H18N2O4S [extracellular space] <=> Penicillin G C16H18N2O4S [periplasm]
   Genes: GLKHGKOO_01236 or GLKHGKOO_01771 or GLKHGKOO_01878 or GLKHGKOO_02061
   MetaNetX MNXR102484

Genes: GLKHGKOO_01236, GLKHGKOO_01771, GLKHGKOO_01878, GLKHGKOO_02061, GLKHGKOO_02682

Subsystem: penicillin breakdown